Cardiolipin Biosynthesis CL(14:1(11Z)/15:1(11Z)/15:1(9Z)/26:0) (PW009829)

Organism: Saccharomyces cerevisiae S288C
Source: YMDB

Reactions of these enzymes among the pathway's metabolites
1. PA(14:1(11Z)/15:1(11Z)) + Hydrogen Ion + Cytidine triphosphate => Pyrophosphate + CDP-DG(14:1(11Z)/15:1(11Z)); enzyme: Phosphatidate cytidylyltransferase (CDS1), Phosphatidate cytidylyltransferase, mitochondrial (TAM41)
2. CDP-DG(14:1(11Z)/15:1(11Z)) + Glycerol 3-phosphate => PGP(16:0/16:0) + Hydrogen Ion + Cytidine monophosphate; enzyme: CDP-diacylglycerol--glycerol-3-phosphate 3-phosphatidyltransferase (PGS1)
3. PGP(16:0/16:0) + water => phosphate + PG(16:0/16:0); enzyme: Phosphatidylglycerophosphatase GEP4, mitochondrial (GEP4)
4. PG(16:0/16:0) + CDP-DG(15:1(9Z)/26:0) => Cytidine monophosphate + Hydrogen Ion + CL(14:1(11Z)/15:1(11Z)/15:1(9Z)/26:0); enzyme: Cardiolipin synthase (CRD1)
5. CL(14:1(11Z)/15:1(11Z)/15:1(9Z)/26:0) => 1-MLCL(0:0/16:0/16:0/16:0); enzyme: Cld1p (N1P9W4)
6. 2-MLCL(16:0/16:0/16:0/0:0) => CL(14:1(11Z)/15:1(11Z)/15:1(9Z)/26:0); enzyme: Taz1p (N1NWI7)

Proteins
Probable 1-acyl-sn-glycerol-3-phosphate acyltransferase (SLC1, YDL052C, P33333); Glycerol-3-phosphate O-acyltransferase 1 (GPT1, YBL011W, P32784); Glycerol-3-phosphate O-acyltransferase 2 (GPT2, YKR067W, P36148); Lysophospholipid acyltransferase (ALE1, YOR175C, Q08548); CDP-diacylglycerol--glycerol-3-phosphate 3-phosphatidyltransferase (PGS1, YCL004W, P25578); Phosphatidate cytidylyltransferase (CDS1, YBR029C, P38221); Cardiolipin synthase (CRD1, YDL142C, Q07560); Lipase 5 (TGL5, YOR081C, Q12043); Lipase 4 (TGL4, YKR089C, P36165); Phosphatidylglycerophosphatase GEP4, mitochondrial (GEP4, YHR100C, P38812); Taz1p (N1NWI7); Cld1p (N1P9W4); Mitochondrial distribution and morphology protein 35 (MDM35, YKL053C-A, O60200); Mitochondrial distribution and morphology protein 10 (MDM10, YAL010C, P18409); Maintenance of mitochondrial morphology protein 1 (MMM1, YLL006W, P41800); Mitochondrial distribution and morphology protein 34 (MDM34, YGL219C, P53083); Phosphatidate cytidylyltransferase, mitochondrial (TAM41, YGR046W, P53230); Protein UPS1, mitochondrial (UPS1, YLR193C, Q05776); Lysophosphatidic acid:oleoyl-CoA acyltransferase 1 (LOA1, YPR139C, Q06508); Mitochondrial distribution and morphology protein 12 (MDM12, YOL009C, Q92328)

Metabolites
Coenzyme A; Glycerol 3-phosphate; Pyrophosphate; LPA(16:0/0:0); Cytidine triphosphate; Palmityl-CoA; Dihydroxyacetone phosphate; Cytidine monophosphate; NADPH; NADP; hexadec-2-enoyl-CoA; palmitoyl-CoA; hydron; water; phosphate; PA(16:0/16:1(9Z)); CL(14:1(11Z)/15:1(11Z)/15:1(9Z)/26:0); 1-MLCL(0:0/16:0/16:0/16:0); 2-MLCL(16:0/16:0/16:0/0:0); CDP-DG(14:1(11Z)/15:1(11Z)); CDP-DG(15:1(9Z)/26:0); PA(14:1(11Z)/15:1(11Z)); PGP(16:0/16:0); PG(16:0/16:0); Glycerone phosphate